One subsystem of AGORA2 Bacillus thuringiensis serovar konkukian str 97 27, a genome-scale metabolic model of Bacillus thuringiensis serovar konkukian str 97 27, version 2.01: 4 reactions and 5 genes.

1. Adenine Phosphoribosyltransferase, EC 2.4.2.7, 2.4.2.8
   Adenine + 5-Phospho-alpha-D-ribose 1-diphosphate → AMP + Diphosphate  (cytosol)
   Genes: BT9727_4141

2. Guanine Phosphoribosyltransferase, EC 2.4.2.22, 2.4.2.7, 2.4.2.8
   Guanine + 5-Phospho-alpha-D-ribose 1-diphosphate → GMP + Diphosphate  (cytosol)
   Genes: BT9727_0059 or BT9727_4551

3. Hypoxanthine Phosphoribosyltransferase (Hypoxanthine), EC 2.4.2.8
   Hypoxanthine + 5-Phospho-alpha-D-ribose 1-diphosphate → IMP + Diphosphate  (cytosol)
   Genes: BT9727_4551 or BT9727_0059

4. uracil phosphoribosyltransferase, EC 2.4.2.9
   5-Phospho-alpha-D-ribose 1-diphosphate + uracil → Diphosphate + UMP  (cytosol)
   Genes: BT9727_3633 and (BT9727_3633 or BT9727_4997)

Genes: BT9727_4141, BT9727_0059, BT9727_4551, BT9727_3633, BT9727_4997

Subsystem: Nucleotide salvage pathway